AGORA2 Streptococcus mutans 15JP3: Arginine and proline metabolism
Organism: Streptococcus mutans 15JP3
21 reactions and 23 genes.

- N-acetyl-L-glutamate(2-) + ATP -> N-acetyl-L-gamma-glutamyl phosphate(3-) + ADP in the cytosol. acetylglutamate kinase (EC 2.7.2.8), encoded by 857152.3.283_19_1.peg.
- N(2)-acetyl-L-ornithine + 2-Oxoglutarate <-> 2-acetamido-5-oxopentanoate + L-glutamate in the cytosol. acetylornithine transaminase (EC 2.6.1.11), encoded by 857152.3.282_7.peg.
- ATP + L-glutamate -> ADP + L-Glutamate 5-phosphate in the cytosol. glutamate 5-kinase (EC 2.7.2.11), encoded by 857152.3.682.peg.
- L-Glutamate 5-phosphate + proton + Nicotinamide adenine dinucleotide phosphate - reduced <-> L-Glutamate 5-semialdehyde + Nicotinamide adenine dinucleotide phosphate + hydrogenphosphate in the cytosol. Glutamate-5-semialdehyde dehydrogenase, reversible (EC 1.2.1.41), encoded by 857152.3.683.peg.
- S-Adenosyl-L-methionine + proton -> S-Adenosylmethioninamine + Carbon dioxide in the cytosol. Adenosylmethionine Decarboxylase (EC 4.1.1.50), no gene assigned.
- agmatinium(2+) + Water -> N-Carbamoylputrescine + Ammonium in the cytosol. Agmantine deiminase (EC 3.5.3.12), encoded by SMU20_RS03660 or WP_002262731.1.
- 4-Guanidinobutanamide + Water -> 4-Guanidinobutanoate + Ammonium in the cytosol. amidase (EC 3.5.1.4), encoded by SMU20_RS03810.
- 4-Aminobutanoate + L-arginine <-> 4-Guanidinobutanoate + Ornithine in the cytosol. L-Arginine:glycine amidinotransferase, encoded by SMU20_RS02180.
- Water + 2-Phenylacetamide -> Ammonium + phenylacetate in the cytosol. amidase (EC 3.5.1.4), encoded by SMU20_RS03810.
- Acetamide + Water -> Acetate + Ammonium in the cytosol. amidase (EC 3.5.1.4), encoded by SMU20_RS03810.
- Acrylamide + Water -> acrylate + Ammonium in the cytosol. amidase (EC 3.5.1.4), encoded by SMU20_RS03810.
- ATP + Carbon dioxide + Ammonium <-> ADP + Carbamoyl phosphate + 2 proton in the cytosol. Carbamate kinase (EC 2.7.2.2), encoded by SMU20_RS03665 or arcC [WP_002262730.1].
- N(2)-acetyl-L-ornithine + Carbamoyl phosphate -> N-Acetyl-L-citrulline + hydrogenphosphate in the cytosol. N-acetylornithine carbamoyltransferase (EC 2.1.3.9), encoded by SMU20_RS03175 or WP_002271243.1.
- 2-Oxoglutarate + erythro-4-hydroxy-L-glutamate(1-) -> 4-hydroxy-2-oxoglutarate(2-) + L-glutamate in the cytosol. L-Erythro-4-Hydroxyglutamate:2-Oxoglutarate Aminotransferase (EC 2.6.1.1), encoded by SMU20_RS08065 or WP_002271383.1 or SMU20_RS00225 or SMU20_RS05570.
- gamma-glutamyl-gamma-butyraldehyde + Water + Nicotinamide adenine dinucleotide phosphate <-> gamma-glutamyl-gamma aminobutyric acid + 2 proton + Nicotinamide adenine dinucleotide phosphate - reduced in the cytosol. gamma-glutamyl-gamma aminobutyric acid dehydrogenase (EC 1.2.1.-), encoded by I6L88_RS04405 [WP_002263802.1] or SMU20_RS06615.
- gamma-glutamyl-gamma-butyraldehyde + Water + Nicotinamide adenine dinucleotide <-> gamma-glutamyl-gamma aminobutyric acid + 2 proton + Nicotinamide adenine dinucleotide - reduced in the cytosol. Gamma-glutamyl-gamma aminobutyric acid dehydrogenase, NAD (EC 1.2.1.-), encoded by I6L88_RS04405 [WP_002263802.1] or SMU20_RS06615.
- 5-Methylthioadenosine + Water -> 5-Methylthio-D-ribose + Adenine in the cytosol. methylthioadenosine nucleosidase (EC 3.2.2.16), encoded by SMU20_RS00650 and SMU20_RS00650.
- Nicotinamide adenine dinucleotide phosphate + L-proline <-> 1-Pyrroline-5-carboxylate + 2 proton + Nicotinamide adenine dinucleotide phosphate - reduced in the cytosol. L-ProlineNADP+ 5-oxidoreductase (EC 1.5.1.2), encoded by proC [WP_002267840.1] or SMU20_RS02495.
- Nicotinamide adenine dinucleotide + L-proline -> 1-Pyrroline-5-carboxylate + 2 proton + Nicotinamide adenine dinucleotide - reduced in the cytosol. L-ProlineNAD+ 5-Oxidoreductase (EC 1.5.1.2, 1.5.99.8), encoded by SMU20_RS02495 or proC [WP_002267840.1].
- Putrescine + Spermidine <-> trimethylenediaminium + Homospermidine in the cytosol. Spermidine:putrescine 4-aminobutyltransferase, encoded by I6L88_RS01385 [WP_002268067.1] or SMU20_RS07740.
- 2 Putrescine <-> Homospermidine + Ammonium in the cytosol. Putrescine:putrescine 4-aminobutyltransferase (ammonia-forming), encoded by SMU20_RS07740 or I6L88_RS01385 [WP_002268067.1].

Genes: 857152.3.283_19_1.peg, SMU20_RS03175, WP_002271243.1, 857152.3.282_7.peg, SMU20_RS03660, WP_002262731.1, SMU20_RS03810, SMU20_RS02180, SMU20_RS03665, arcC, SMU20_RS08065, WP_002271383.1, SMU20_RS00225, SMU20_RS05570, 857152.3.683.peg, I6L88_RS04405, SMU20_RS06615, 857152.3.682.peg, SMU20_RS00650, proC, SMU20_RS02495, I6L88_RS01385, SMU20_RS07740